Sulfur metabolism in Acinetobacter baumannii strain 470.1738
Subsystem of iCN718 strain model 470.1738, a genome-scale metabolic model of Acinetobacter baumannii strain 470.1738. It holds 6 reactions and 6 genes.

reaction | equation | compartment | EC | gene rule | PMID
Sulfate adenylyltransferase | ATP C10H12N5O13P3 + H+ + Sulfate -> Adenosine 5'-phosphosulfate + Diphosphate | cytosol | 2.7.7.4 | ABAYE2790 and ABAYE2791 | -
Adenylyl-sulfate kinase | Adenosine 5'-phosphosulfate + ATP C10H12N5O13P3 -> ADP C10H12N5O10P2 + H+ + 3'-Phosphoadenylyl sulfate | cytosol | 2.7.1.25 | ABAYE2790 | -
Phosphoadenylyl-sulfate reductase (thioredoxin) | 3'-Phosphoadenylyl sulfate + Reduced thioredoxin -> 2 H+ + Adenosine 3',5'-bisphosphate + Sulfite + Oxidized thioredoxin | cytosol | 1.8.4.8 | ABAYE0709 | -
3',5'-bisphosphate nucleotidase | H2O + Adenosine 3',5'-bisphosphate -> AMP C10H12N5O7P + Phosphate | cytosol | 3.1.3.7, 3.1.3.97 | ABAYE2037 | -
Sulfite reductase (NADPH2) | 5 H+ + 3 NADPH + Sulfite -> 3 H2O + Hydrogen sulfide + 3 NADP+ | cytosol | 1.8.1.2 | ABAYE0634 or ABAYE0682 | -
SULRSI | 3 H2O + 3 NADP+ + Selenite -> 4 H+ + 3 NADPH + Selenate | cytosol | - | ABAYE0634 | -